GTP Degradation and Molybdenum Cofactor Biosynthesis (SMP0463335)

Organism: Citrobacter freundii ATCC 8090 = MTCC 1658
Category: Metabolite Pathway / Metabolic
Propagated by homology from SMP0001902

Description:
GTP, produced in the nucleotide de novo biosyntheis pathway, interacts with a water molecule through a GTP cyclohydrolase resulting in a formate, hydrogen ion and a 7,8-dihydroneopterin 3'-triphosphate. The latter compound interacts with a water molecule through a dihydroneopterin triphosphate pyrophosphohydrolase resulting in the release of a pyrophosphate, a hydrogen ion and a 7,8-dihydroneopterin 3'-phosphate. The latter compound interacts with water spontaneously resulting in the release of a phosphate and a 7,8 dihydroneopterin. The latter compound interacts with a dihydroneopterin aldolase resulting in the release of a glycolaldehyde and a 6-hydroxymethyl-7,8-dihydropterin. This compound then is then diphosphorylated by reacting with a ATP driven 6-hydroxymethyl-7,8-dihydropterin pyrophosphokinase resulting in the release of a hydrogen ion, an AMP and 6-hydroxymethyl-7,8-dihydropterin diphosphate. GTP interacts with a cyclic pyranopterin monophosphate synthase resulting in the release of a diphosphate and a cyclic pyranopterin phosphate. The latter compound interacts with a thiocarboxylated small subunit of molybdopterin synthase (a protein) and a water molecule through a molybdopterin synthase resulting in the release of 4 hydrogen ions, 2 small subunits of molybdopterin synthase and a molybdopterin. The molybdopterin interacts with an ATP and a hydrogen ion through a molybdopterin adenylyltransferase resulting in the release of a diphosphate and a molybdopterin adenine dinucleotide. The latter compound is then metabolized by a hydrogen ion and a molybdate through a molybdopterin molybdenumtransferase resulting in the release of an AMP, a water molecule and a molybdopterin cofactor. The molybdopterin cofactor can procede to the guanylyl molybdenum cofactor biosynthesis pathway or it can be metabolized into a cytidylyl molybdenum cofactor by interacting with a CTP and a hydrogen ion through a molybdenym cofactor cytidylyltransferase resulting in the release of a pyrophosphate and a cytidyllyl molybdenum cofactor